Fatty acid synthesis in Staphylococcus aureus M1170
Subsystem of AGORA2 Staphylococcus aureus M1170, a genome-scale metabolic model of Staphylococcus aureus M1170, version 2.01. It holds 124 reactions and 11 genes.

- 2-methylpropionyl-ACP,isobutyryl-ACP + H+ + Malonyl-[acyl-carrier protein] -> 4-methyl-3-oxo-pentanoyl-ACP + acyl carrier protein + CO2 in the cytosol. 2-methylpropionyl-ACPmalonyl-[acyl-carrier-protein] C-acyltransferase (decarboxylating) (EC 2.3.1.41), encoded by U5Y_RS12400 and U5Y_RS12395. MetaNetX MNXR47568.
- 4-methyl-3-oxo-pentanoyl-ACP + H+ + NADPH <-> 4-methyl-3-hydroxy-pentanoyl-ACP + NADP+ in the cytosol. 4-methyl-3-oxo-pentanoyl-ACPNADP+ oxidoreductase (EC 1.1.1.100), encoded by U5Y_RS13620. MetaNetX MNXR27684.
- 3-methylbutanoyl-ACP,isovaleryl-ACP + H+ + Malonyl-[acyl-carrier protein] -> 5-methyl-3-oxo-hexanoyl-ACP + acyl carrier protein + CO2 in the cytosol. 3-methylbutanoyl-ACPmalonyl-[acyl-carrier-protein] C-acyltransferase (decarboxylating) (EC 2.3.1.41), encoded by U5Y_RS12400 and U5Y_RS12395. MetaNetX MNXR47561.
- 5-methyl-3-oxo-hexanoyl-ACP + H+ + NADPH <-> 5-methyl-3-hydroxy-hexanoyl-ACP + NADP+ in the cytosol. 5-methyl-3-oxo-hexanoyl-ACPNADP+ oxidoreductase (EC 1.1.1.100), encoded by U5Y_RS13620. MetaNetX MNXR27659.
- 5-methyl-3-hydroxy-hexanoyl-ACP -> 5-methyl-trans-hex-2-enoyl-ACP + H2O in the cytosol. 5-methyl-3-hydroxy-hexanoyl-ACP hydro-lyase (EC 4.2.1.59), no gene assigned. MetaNetX MNXR27660.
- 5-methyl-trans-hex-2-enoyl-ACP + H+ + NADH -> 5-methyl-hexanoyl-ACP + NAD+ in the cytosol. 5-methyl-trans-hex-2-enoyl-ACPNAD+ oxidoreductase (A-specific) (EC 1.3.1.9), encoded by U5Y_RS12530. MetaNetX MNXR27713.
- 5-methyl-hexanoyl-ACP + H+ + Malonyl-[acyl-carrier protein] -> 7-methyl-3-oxo-octanoyl-ACP + acyl carrier protein + CO2 in the cytosol. 5-methyl-hexanoyl-ACPmalonyl-[acyl-carrier-protein] C-acyltransferase (decarboxylating) (EC 2.3.1.41), encoded by U5Y_RS12400 and U5Y_RS12395. MetaNetX MNXR47562.
- 7-methyl-3-oxo-octanoyl-ACP + H+ + NADPH <-> 7-methyl-3-hydroxy-octanoyl-ACP + NADP+ in the cytosol. 7-methyl-3-oxo-octanoyl-ACPNADP+ oxidoreductase (EC 1.1.1.100), encoded by U5Y_RS13620. MetaNetX MNXR27663.
- 7-methyl-3-hydroxy-octanoyl-ACP -> 7-methyl-trans-oct-2-enoyl-ACP + H2O in the cytosol. 7-methyl-3-hydroxy-octanoyl-ACP hydro-lyase (EC 4.2.1.59), no gene assigned. MetaNetX MNXR27664.
- 7-methyl-trans-oct-2-enoyl-ACP + H+ + NADH -> 7-methyl-octanoyl-ACP + NAD+ in the cytosol. 7-methyl-trans-oct-2-enoyl-ACPNAD+ oxidoreductase (A-specific) (EC 1.3.1.9), encoded by U5Y_RS12530. MetaNetX MNXR27714.
- 7-methyl-octanoyl-ACP + H+ + Malonyl-[acyl-carrier protein] -> 9-methyl-3-oxo-decanoyl-ACP + acyl carrier protein + CO2 in the cytosol. 7-methyl-octanoyl-ACPmalonyl-[acyl-carrier-protein] C-acyltransferase (decarboxylating) (EC 2.3.1.41), encoded by U5Y_RS12395 and U5Y_RS12400. MetaNetX MNXR47563.
- 9-methyl-3-oxo-decanoyl-ACP + H+ + NADPH <-> 9-methyl-3-hydroxy-decanoyl-ACP + NADP+ in the cytosol. 9-methyl-3-oxo-decanoyl-ACPNADP+ oxidoreductase (EC 1.1.1.100), encoded by U5Y_RS13620. MetaNetX MNXR27667.
- 9-methyl-3-hydroxy-decanoyl-ACP -> 9-methyl-trans-dec-2-enoyl-ACP + H2O in the cytosol. 9-methyl-3-hydroxy-decanoyl-ACP hydro-lyase (EC 4.2.1.59), no gene assigned. MetaNetX MNXR27668.
- 9-methyl-trans-dec-2-enoyl-ACP + H+ + NADH -> 9-methyl-decanoyl-ACP + NAD+ in the cytosol. 9-methyl-trans-dec-2-enoyl-ACPNAD+ oxidoreductase (A-specific) (EC 1.3.1.9), encoded by U5Y_RS12530. MetaNetX MNXR27715.
- 9-methyl-decanoyl-ACP + H+ + Malonyl-[acyl-carrier protein] -> 11-methyl-3-oxo-dodecanoyl-ACP + acyl carrier protein + CO2 in the cytosol. 9-methyl-decanoyl-ACPmalonyl-[acyl-carrier-protein] C-acyltransferase (decarboxylating) (EC 2.3.1.41), encoded by U5Y_RS12395 and U5Y_RS12400. MetaNetX MNXR47564.
- 11-methyl-3-oxo-dodecanoyl-ACP + H+ + NADPH <-> 11-methyl-3-hydroxy-dodecanoyl-ACP + NADP+ in the cytosol. 11-methyl-3-oxo-dodecanoyl-ACPNADP+ oxidoreductase (EC 1.1.1.100), encoded by U5Y_RS13620. MetaNetX MNXR27671.
- 11-methyl-3-hydroxy-dodecanoyl-ACP -> 11-methyl-trans-dodec-2-enoyl-ACP + H2O in the cytosol. 11-methyl-3-hydroxy-dodecanoyl-ACP hydro-lyase (EC 4.2.1.59), no gene assigned. MetaNetX MNXR27672.
- 11-methyl-trans-dodec-2-enoyl-ACP + H+ + NADH -> 11-methyl-dodecanoyl-ACP + NAD+ in the cytosol. 11-methyl-trans-dodec-2-enoyl-ACPNAD+ oxidoreductase (A-specific) (EC 1.3.1.9), encoded by U5Y_RS12530. MetaNetX MNXR27716.
- 11-methyl-dodecanoyl-ACP + H+ + Malonyl-[acyl-carrier protein] -> 13-methyl-3-oxo-tetra-decanoyl-ACP + acyl carrier protein + CO2 in the cytosol. 11-methyl-dodecanoyl-ACPmalonyl-[acyl-carrier-protein] C-acyltransferase (decarboxylating) (EC 2.3.1.41), encoded by U5Y_RS12400 and U5Y_RS12395. MetaNetX MNXR47565.
- 13-methyl-3-oxo-tetra-decanoyl-ACP + H+ + NADPH <-> 13-methyl-3-hydroxy-tetra-decanoyl-ACP + NADP+ in the cytosol. 13-methyl-3-oxo-tetra-decanoyl-ACPNADP+ oxidoreductase (EC 1.1.1.100), encoded by U5Y_RS13620. MetaNetX MNXR27675.
- 13-methyl-3-hydroxy-tetra-decanoyl-ACP -> 13-methyl-trans-tetra-dec-2-enoyl-ACP + H2O in the cytosol. 13-methyl-3-hydroxy-tetra-decanoyl-ACP hydro-lyase (EC 4.2.1.59), no gene assigned. MetaNetX MNXR27676.
- 13-methyl-trans-tetra-dec-2-enoyl-ACP + H+ + NADH -> 13-methyl-tetra-decanoyl-ACP + NAD+ in the cytosol. 13-methyl-trans-tetra-dec-2-enoyl-ACPNAD+ oxidoreductase (A-specific) (EC 1.3.1.9), encoded by U5Y_RS12530. MetaNetX MNXR27717.
- 13-methyl-tetra-decanoyl-ACP + H+ + Malonyl-[acyl-carrier protein] -> 15-methyl-3-oxo-hexa-decanoyl-ACP + acyl carrier protein + CO2 in the cytosol. 13-methyl-tetra-decanoyl-ACPmalonyl-[acyl-carrier-protein] C-acyltransferase (decarboxylating) (EC 2.3.1.41), encoded by U5Y_RS12400 and U5Y_RS12395. MetaNetX MNXR47566.
- 15-methyl-3-oxo-hexa-decanoyl-ACP + H+ + NADPH <-> 15-methyl-3-hydroxy-hexa-decanoyl-ACP + NADP+ in the cytosol. 15-methyl-3-oxo-hexa-decanoyl-ACPNADP+ oxidoreductase (EC 1.1.1.100), encoded by U5Y_RS13620. MetaNetX MNXR27679.
- 15-methyl-3-hydroxy-hexa-decanoyl-ACP -> 15-methyl-trans-hexa-dec-2-enoyl-ACP + H2O in the cytosol. 15-methyl-3-hydroxy-hexa-decanoyl-ACP hydro-lyase (EC 4.2.1.59), no gene assigned. MetaNetX MNXR27680.
- 15-methyl-trans-hexa-dec-2-enoyl-ACP + H+ + NADH -> 15-methyl-hexa-decanoyl-ACP + NAD+ in the cytosol. 15-methyl-trans-hexa-dec-2-enoyl-ACPNAD+ oxidoreductase (A-specific) (EC 1.3.1.9), encoded by U5Y_RS12530. MetaNetX MNXR27718.
- 2-methylbutanoyl-ACP,2-methylbutyryl-ACP + H+ + Malonyl-[acyl-carrier protein] -> 4-methyl-3-oxo-hexanoyl-ACP + acyl carrier protein + CO2 in the cytosol. 4-methyl-3-oxo-hexanoyl-ACPmalonyl-[acyl-carrier-protein] C-acyltransferase (decarboxylating) (EC 2.3.1.41), encoded by U5Y_RS12395 and U5Y_RS12400. MetaNetX MNXR47554.
- 4-methyl-3-oxo-hexanoyl-ACP + H+ + NADPH <-> 4-methyl-3-hydroxy-hexanoyl-ACP + NADP+ in the cytosol. 4-methyl-3-oxo-hexanoyl-ACPNADP+ oxidoreductase (EC 1.1.1.100), encoded by U5Y_RS13620. MetaNetX MNXR27634.
- 4-methyl-3-hydroxy-hexanoyl-ACP -> 4-methyl-trans-hex-2-enoyl-ACP + H2O in the cytosol. 4-methyl-3-hydroxy-hexanoyl-ACP hydro-lyase (EC 4.2.1.59), no gene assigned. MetaNetX MNXR27635.
- 4-methyl-trans-hex-2-enoyl-ACP + H+ + NADH -> 4-methyl-hexanoyl-ACP + NAD+ in the cytosol. 4-methyl-trans-hex-2-enoyl-ACPNAD+ oxidoreductase (A-specific) (EC 1.3.1.9), encoded by U5Y_RS12530. MetaNetX MNXR27707.
- 4-methyl-hexanoyl-ACP + H+ + Malonyl-[acyl-carrier protein] -> 6-methyl-3-oxo-octanoyl-ACP + acyl carrier protein + CO2 in the cytosol. 4-methyl-hexanoyl-ACPmalonyl-[acyl-carrier-protein] C-acyltransferase (decarboxylating) (EC 2.3.1.41), encoded by U5Y_RS12395 and U5Y_RS12400. MetaNetX MNXR47555.
- 6-methyl-3-oxo-octanoyl-ACP + H+ + NADPH <-> 6-methyl-3-hydroxy-octanoyl-ACP + NADP+ in the cytosol. 6-methyl-3-oxo-octanoyl-ACPNADP+ oxidoreductase (EC 1.1.1.100), encoded by U5Y_RS13620. MetaNetX MNXR27638.
- 6-methyl-3-hydroxy-octanoyl-ACP -> 6-methyl-trans-oct-2-enoyl-ACP + H2O in the cytosol. 6-methyl-3-hydroxy-octanoyl-ACP hydro-lyase (EC 4.2.1.59), no gene assigned. MetaNetX MNXR27639.
- 6-methyl-trans-oct-2-enoyl-ACP + H+ + NADH -> 6-methyl-octanoyl-ACP + NAD+ in the cytosol. 6-methyl-trans-oct-2-enoyl-ACPNAD+ oxidoreductase (A-specific) (EC 1.3.1.9), encoded by U5Y_RS12530. MetaNetX MNXR27708.
- 6-methyl-octanoyl-ACP + H+ + Malonyl-[acyl-carrier protein] -> 8-methyl-3-oxo-decanoyl-ACP + acyl carrier protein + CO2 in the cytosol. 6-methyl-octanoyl-ACPmalonyl-[acyl-carrier-protein] C-acyltransferase (decarboxylating) (EC 2.3.1.41), encoded by U5Y_RS12395 and U5Y_RS12400. MetaNetX MNXR47556.
- 8-methyl-3-oxo-decanoyl-ACP + H+ + NADPH <-> 8-methyl-3-hydroxy-decanoyl-ACP + NADP+ in the cytosol. 8-methyl-3-oxo-decanoyl-ACPNADP+ oxidoreductase (EC 1.1.1.100), encoded by U5Y_RS13620. MetaNetX MNXR27642.
- 8-methyl-3-hydroxy-decanoyl-ACP -> 8-methyl-trans-dec-2-enoyl-ACP + H2O in the cytosol. 8-methyl-3-hydroxy-decanoyl-ACP hydro-lyase (EC 4.2.1.59), no gene assigned. MetaNetX MNXR27643.
- 8-methyl-trans-dec-2-enoyl-ACP + H+ + NADH -> 8-methyl-decanoyl-ACP + NAD+ in the cytosol. 8-methyl-trans-dec-2-enoyl-ACPNAD+ oxidoreductase (A-specific) (EC 1.3.1.9), encoded by U5Y_RS12530. MetaNetX MNXR27709.
- 8-methyl-decanoyl-ACP + H+ + Malonyl-[acyl-carrier protein] -> 10-methyl-3-oxo-dodecanoyl-ACP + acyl carrier protein + CO2 in the cytosol. 8-methyl-decanoyl-ACPmalonyl-[acyl-carrier-protein] C-acyltransferase (decarboxylating) (EC 2.3.1.41), encoded by U5Y_RS12400 and U5Y_RS12395. MetaNetX MNXR47557.
- 10-methyl-3-oxo-dodecanoyl-ACP + H+ + NADPH <-> 10-methyl-3-hydroxy-dodecanoyl-ACP + NADP+ in the cytosol. 10-methyl-3-oxo-dodecanoyl-ACPNADP+ oxidoreductase (EC 1.1.1.100), encoded by U5Y_RS13620. MetaNetX MNXR27646.
- 10-methyl-3-hydroxy-dodecanoyl-ACP -> 10-methyl-trans-dodec-2-enoyl-ACP + H2O in the cytosol. 10-methyl-3-hydroxy-dodecanoyl-ACP hydro-lyase (EC 4.2.1.59), no gene assigned. MetaNetX MNXR27647.
- 10-methyl-trans-dodec-2-enoyl-ACP + H+ + NADH -> 10-methyl-dodecanoyl-ACP + NAD+ in the cytosol. 10-methyl-trans-dodec-2-enoyl-ACPNAD+ oxidoreductase (A-specific) (EC 1.3.1.9), encoded by U5Y_RS12530. MetaNetX MNXR27710.
- 10-methyl-dodecanoyl-ACP + H+ + Malonyl-[acyl-carrier protein] -> 12-methyl-3-oxo-tetra-decanoyl-ACP + acyl carrier protein + CO2 in the cytosol. 10-methyl-dodecanoyl-ACPmalonyl-[acyl-carrier-protein] C-acyltransferase (decarboxylating) (EC 2.3.1.41), encoded by U5Y_RS12400 and U5Y_RS12395. MetaNetX MNXR47558.
- 12-methyl-3-oxo-tetra-decanoyl-ACP + H+ + NADPH <-> 12-methyl-3-hydroxy-tetra-decanoyl-ACP + NADP+ in the cytosol. 12-methyl-3-oxo-tetra-decanoyl-ACPNADP+ oxidoreductase (EC 1.1.1.100), encoded by U5Y_RS13620. MetaNetX MNXR27650.
- 12-methyl-3-hydroxy-tetra-decanoyl-ACP -> 12-methyl-trans-tetra-dec-2-enoyl-ACP + H2O in the cytosol. 12-methyl-3-hydroxy-tetra-decanoyl-ACP hydro-lyase (EC 4.2.1.59), no gene assigned. MetaNetX MNXR27651.
- 12-methyl-trans-tetra-dec-2-enoyl-ACP + H+ + NADH -> 12-methyl-tetra-decanoyl-ACP + NAD+ in the cytosol. 12-methyl-trans-tetra-dec-2-enoyl-ACPNAD+ oxidoreductase (A-specific) (EC 1.3.1.9), encoded by U5Y_RS12530. MetaNetX MNXR27711.
- 12-methyl-tetra-decanoyl-ACP + H+ + Malonyl-[acyl-carrier protein] -> 14-methyl-3-oxo-hexa-decanoyl-ACP + acyl carrier protein + CO2 in the cytosol. 12-methyl-tetra-decanoyl-ACPmalonyl-[acyl-carrier-protein] C-acyltransferase (decarboxylating) (EC 2.3.1.41), encoded by U5Y_RS12395 and U5Y_RS12400. MetaNetX MNXR47559.
- 14-methyl-3-oxo-hexa-decanoyl-ACP + H+ + NADPH <-> 14-methyl-3-hydroxy-hexa-decanoyl-ACP + NADP+ in the cytosol. 14-methyl-3-oxo-hexa-decanoyl-ACPNADP+ oxidoreductase (EC 1.1.1.100), encoded by U5Y_RS13620. MetaNetX MNXR27654.
- 14-methyl-3-hydroxy-hexa-decanoyl-ACP -> 14-methyl-trans-hexa-dec-2-enoyl-ACP + H2O in the cytosol. 14-methyl-3-hydroxy-hexa-decanoyl-ACP hydro-lyase (EC 4.2.1.59), no gene assigned. MetaNetX MNXR27655.
- 14-methyl-trans-hexa-dec-2-enoyl-ACP + H+ + NADH -> 14-methyl-hexa-decanoyl-ACP + NAD+ in the cytosol. 14-methyl-trans-hexa-dec-2-enoyl-ACPNAD+ oxidoreductase (A-specific) (EC 1.3.1.9), encoded by U5Y_RS12530. MetaNetX MNXR27712.
- H+ + NADH + trans-Oct-2-enoyl-CoA -> NAD+ + Octanoyl-CoA (n-C8:0CoA) in the cytosol. acyl-CoA dehydrogenase (octanoyl-CoA), reversed (EC 1.3.8.7, 1.3.8.8), encoded by U5Y_RS08950 or U5Y_RS06025. MetaNetX MNXR415.
- trans-Dec-2-enoyl-CoA + H+ + NADH -> Decanoyl-CoA (n-C10:0CoA) + NAD+ in the cytosol. acyl-CoA dehydrogenase (decanoyl-CoA), reversed (EC 1.3.8.7, 1.3.8.8), encoded by U5Y_RS06025 or U5Y_RS08950. MetaNetX MNXR417.
- trans-Dodec-2-enoyl-CoA + H+ + NADH -> Dodecanoyl-CoA (n-C12:0CoA) + NAD+ in the cytosol. acyl-CoA dehydrogenase (dodecanoyl-CoA), reversed (EC 1.3.8.7, 1.3.8.8), encoded by U5Y_RS06025 or U5Y_RS08950. MetaNetX MNXR419.
- H+ + NADH + trans-Tetradec-2-enoyl-CoA -> NAD+ + Tetradecanoyl-CoA (n-C14:0CoA) in the cytosol. acyl-CoA dehydrogenase (tetradecanoyl-CoA), reversed (EC 1.3.8.7, 1.3.8.8), encoded by U5Y_RS06025 or U5Y_RS08950. MetaNetX MNXR421.
- H+ + trans-Hexadec-2-enoyl-CoA + NADH -> NAD+ + Palmitoyl-CoA (n-C16:0CoA) in the cytosol. acyl-CoA dehydrogenase (hexadecanoyl-CoA), irreversible (EC 1.3.8.7, 1.3.8.8), encoded by U5Y_RS08950 or U5Y_RS06025. MetaNetX MNXR423.
- 10-methyl-trans-undec-2-enoyl-ACP + H+ + NADH -> 10-methyl-undecanoyl-ACP + NAD+ in the cytosol. 10-methyl-trans-undec-2-enoyl-ACPNAD+ oxidoreductase (A-specific) (EC 1.3.1.9), encoded by U5Y_RS12530. MetaNetX MNXR27722.
- 10-methyl-undecanoyl-ACP + H+ + Malonyl-[acyl-carrier protein] -> 12-methyl-3-oxo-tridecanoyl-ACP + acyl carrier protein + CO2 in the cytosol. 10-methyl-undecanoyl-ACPmalonyl-[acyl-carrier-protein] C-acyltransferase (decarboxylating) (EC 2.3.1.41), encoded by U5Y_RS12395 and U5Y_RS12400. MetaNetX MNXR47572.
- 12-methyl-3-oxo-tridecanoyl-ACP + H+ + NADPH <-> 12-methyl-3-hydroxy-tridecanoyl-ACP + NADP+ in the cytosol. 12-methyl-3-oxo-tridecanoyl-ACPNADP+ oxidoreductase (EC 1.1.1.100), encoded by U5Y_RS13620. MetaNetX MNXR27700.
- 12-methyl-trans-tridec-2-enoyl-ACP + H+ + NADH -> 12-methyl-tridecanoyl-ACP + NAD+ in the cytosol. 12-methyl-trans-tridec-2-enoyl-ACPNAD+ oxidoreductase (A-specific) (EC 1.3.1.9), encoded by U5Y_RS12530. MetaNetX MNXR27723.
- 12-methyl-tridecanoyl-ACP + H+ + Malonyl-[acyl-carrier protein] -> 14-methyl-3-oxo-pentadecanoyl-ACP + acyl carrier protein + CO2 in the cytosol. 12-methyl-tridecanoyl-ACPmalonyl-[acyl-carrier-protein] C-acyltransferase (decarboxylating) (EC 2.3.1.41), encoded by U5Y_RS12395 and U5Y_RS12400. MetaNetX MNXR47573.
- 14-methyl-3-oxo-pentadecanoyl-ACP + H+ + NADPH <-> 14-methyl-3-hydroxy-pentadecanoyl-ACP + NADP+ in the cytosol. 14-methyl-3-oxo-pentadecanoyl-ACPNADP+ oxidoreductase (EC 1.1.1.100), encoded by U5Y_RS13620. MetaNetX MNXR27704.
- 14-methyl-trans-pentadec-2-enoyl-ACP + H+ + NADH -> 14-methyl-pentadecanoyl-ACP + NAD+ in the cytosol. 14-methyl-trans-pentadec-2-enoyl-ACPNAD+ oxidoreductase (A-specific) (EC 1.3.1.9), encoded by U5Y_RS12530. MetaNetX MNXR27724.
- 4-methyl-trans-pent-2-enoyl-ACP + H+ + NADH -> 4-methyl-pentanoyl-ACP + NAD+ in the cytosol. 4-methyl-trans-pent-2-enoyl-ACPNAD+ oxidoreductase (A-specific) (EC 1.3.1.9), encoded by U5Y_RS12530. MetaNetX MNXR27719.
- 4-methyl-pentanoyl-ACP + H+ + Malonyl-[acyl-carrier protein] -> 6-methyl-3-oxo-heptanoyl-ACP + acyl carrier protein + CO2 in the cytosol. 4-methyl-pentanoyl-ACPmalonyl-[acyl-carrier-protein] C-acyltransferase (decarboxylating) (EC 2.3.1.41), encoded by U5Y_RS12395 and U5Y_RS12400. MetaNetX MNXR47569.
- 6-methyl-3-oxo-heptanoyl-ACP + H+ + NADPH <-> 6-methyl-3-hydroxy-heptanoyl-ACP + NADP+ in the cytosol. 6-methyl-3-oxo-heptanoyl-ACPNADP+ oxidoreductase (EC 1.1.1.100), encoded by U5Y_RS13620. MetaNetX MNXR27688.
- 6-methyl-trans-hept-2-enoyl-ACP + H+ + NADH -> 6-methyl-heptanoyl-ACP + NAD+ in the cytosol. 6-methyl-trans-hept-2-enoyl-ACPNAD+ oxidoreductase (A-specific) (EC 1.3.1.9), encoded by U5Y_RS12530. MetaNetX MNXR27720.
- 6-methyl-heptanoyl-ACP + H+ + Malonyl-[acyl-carrier protein] -> 8-methyl-3-oxo-nonanoyl-ACP + acyl carrier protein + CO2 in the cytosol. 6-methyl-heptanoyl-ACPmalonyl-[acyl-carrier-protein] C-acyltransferase (decarboxylating) (EC 2.3.1.41), encoded by U5Y_RS12400 and U5Y_RS12395. MetaNetX MNXR47570.
- 8-methyl-3-oxo-nonanoyl-ACP + H+ + NADPH <-> 8-methyl-3-hydroxy-nonanoyl-ACP + NADP+ in the cytosol. 8-methyl-3-oxo-nonanoyl-ACPNADP+ oxidoreductase (EC 1.1.1.100), encoded by U5Y_RS13620. MetaNetX MNXR27692.
- 8-methyl-trans-non-2-enoyl-ACP + H+ + NADH -> 8-methyl-nonanoyl-ACP + NAD+ in the cytosol. 8-methyl-trans-non-2-enoyl-ACPNAD+ oxidoreductase (A-specific) (EC 1.3.1.9), encoded by U5Y_RS12530. MetaNetX MNXR27721.
- 8-methyl-nonanoyl-ACP + H+ + Malonyl-[acyl-carrier protein] -> 10-methyl-3-oxo-undecanoyl-ACP + acyl carrier protein + CO2 in the cytosol. 8-methyl-nonanoyl-ACPmalonyl-[acyl-carrier-protein] C-acyltransferase (decarboxylating) (EC 2.3.1.41), encoded by U5Y_RS12400 and U5Y_RS12395. MetaNetX MNXR47571.
- 10-methyl-3-oxo-undecanoyl-ACP + H+ + NADPH <-> 10-methyl-3-hydroxy-undecanoyl-ACP + NADP+ in the cytosol. 10-methyl-3-oxo-undecanoyl-ACPNADP+ oxidoreductase (EC 1.1.1.100), encoded by U5Y_RS13620. MetaNetX MNXR27696.
- 2-methylcrotonoyl-CoA(4-) + H2O <-> (2S,3S)-3-hydroxy-2-methylbutanoyl-CoA(4-) in the cytosol. 2-Methylprop-2-enoyl-CoA (2-Methylbut-2-enoyl-CoA) (EC 4.2.1.17), encoded by U5Y_RS09230. MetaNetX MNXR1873.
- (2S,3S)-3-hydroxy-2-methylbutanoyl-CoA(4-) + NAD+ <-> 2-methylacetoacetyl-CoA(4-) + H+ + NADH in the cytosol. 3-hydroxyacyl-CoA dehydrogenase (2-Methylacetoacetyl-CoA) (EC 1.1.1.35), encoded by (U5Y_RS09230 or U5Y_RS06330) and U5Y_RS09230. MetaNetX MNXR2909.
- ATP + CoA + tetradecanoate (n-C14:0) -> AMP + Diphosphate + Tetradecanoyl-CoA (n-C14:0CoA) in the cytosol. Fatty-Acid- Coenzyme A Ligase (Tetradecanoate) (EC 6.2.1.3), encoded by U5Y_RS09240 or U5Y_RS10855 or U5Y_RS08970.
- ATP + CoA + Hexadecanoate (n-C16:0) -> AMP + Palmitoyl-CoA (n-C16:0CoA) + Diphosphate in the cytosol. C160 Fatty Acid Activation (EC 6.2.1.3), encoded by U5Y_RS08970 or U5Y_RS10855 or U5Y_RS09240.
- ATP + CoA + Hexadecenoate (n-C16:1) <-> AMP + Hexadecenoyl-CoA (n-C16:1CoA) + Diphosphate in the cytosol. Fatty-Acid- Coenzyme A Ligase (Hexadecenoate), encoded by U5Y_RS09240 or U5Y_RS10855 or U5Y_RS08970. MetaNetX MNXR99156.
- ATP + CoA + octadecanoate (n-C18:0) -> AMP + Diphosphate + Stearoyl-CoA (n-C18:0CoA) in the cytosol. C180 Fatty Acid Activation (EC 6.2.1.3), encoded by U5Y_RS08970 or U5Y_RS10855 or U5Y_RS09240.
- ATP + CoA + octadecenoate (n-C18:1) -> AMP + Octadecenoyl-CoA (n-C18:1CoA) + Diphosphate in the cytosol. C181 Fatty Acid Activation (EC 6.2.1.3), encoded by U5Y_RS08970 or U5Y_RS10855 or U5Y_RS09240.
- ATP + CoA + Fatty acid (Anteiso-C15:0) <-> fa4coa,Anteiso-C15:0 CoA Anteisopentadecanoyl-CoA + AMP + Diphosphate in the cytosol. fatty-acid--CoA ligase (ANTEISO15) (EC 6.2.1.3), encoded by U5Y_RS09240 or U5Y_RS10855 or U5Y_RS08970. MetaNetX MNXR27602.
- ATP + CoA + Fatty acid (Anteiso-C17:0) <-> fa12coa,Anteiso-C17:0 CoA Anteisoheptadecanoyl-CoA + AMP + Diphosphate in the cytosol. fatty-acid--CoA ligase (ANTEISO17) (EC 6.2.1.3), encoded by U5Y_RS10855 or U5Y_RS08970 or U5Y_RS09240. MetaNetX MNXR27605.
- ATP + CoA + Fatty acid (Iso-C14:0) <-> AMP + fa1coa,Iso-C14:0 CoA Isotetradecanoyl-CoA + Diphosphate in the cytosol. fatty-acid--CoA ligase (ISO14) (EC 6.2.1.3), encoded by U5Y_RS09240 or U5Y_RS10855 or U5Y_RS08970. MetaNetX MNXR27601.
- ATP + CoA + Fatty acid (Iso-C15:0) <-> AMP + fa3coa,Iso-C15:0 CoA Isopentadecanoyl-CoA + Diphosphate in the cytosol. fatty-acid--CoA ligase (ISO15) (EC 6.2.1.3), encoded by U5Y_RS08970 or U5Y_RS10855 or U5Y_RS09240. MetaNetX MNXR27603.
- ATP + CoA + Fatty acid (iso-C16:0) <-> AMP + fa6coa,Iso-C16:0 CoA Isohexadecanoyl-CoA + Diphosphate in the cytosol. fatty-acid--CoA ligase (ISO16) (EC 6.2.1.3), encoded by U5Y_RS10855 or U5Y_RS08970 or U5Y_RS09240. MetaNetX MNXR27604.
- ATP + CoA + Fatty acid (Iso-C17:0) <-> AMP + fa11coa, Iso-C17:0 CoA Isoheptadecanoyl-CoA + Diphosphate in the cytosol. fatty-acid--CoA ligase (ISO17) (EC 6.2.1.3), encoded by U5Y_RS09240 or U5Y_RS08970 or U5Y_RS10855. MetaNetX MNXR27606.
- Acetoacetyl-CoA + H+ + NADH <-> (S)-3-hydroxybutanoyl-CoA(4-) + NAD+ in the cytosol. 3-hydroxyacyl-CoA dehydrogenase (acetoacetyl-CoA) (EC 1.1.1.35), encoded by (U5Y_RS06330 or U5Y_RS09230) and U5Y_RS09230. MetaNetX MNXR2899.
- 3-Oxohexanoyl-CoA + H+ + NADH <-> (S)-3-Hydroxyhexanoyl-CoA + NAD+ in the cytosol. 3-hydroxyacyl-CoA dehydrogenase (3-oxohexanoyl-CoA) (EC 1.1.1.35), encoded by U5Y_RS09230 and (U5Y_RS09230 or U5Y_RS06330). MetaNetX MNXR2901.
- 3-Oxooctanoyl-CoA + H+ + NADH <-> (S)-3-Hydroxyoctanoyl-CoA + NAD+ in the cytosol. 3-hydroxyacyl-CoA dehydrogenase (3-oxooctanoyl-CoA) (EC 1.1.1.35), encoded by (U5Y_RS06330 or U5Y_RS09230) and U5Y_RS09230. MetaNetX MNXR2902.
- 3-Oxodecanoyl-CoA + H+ + NADH <-> (S)-3-Hydroxydecanoyl-CoA + NAD+ in the cytosol. 3-hydroxyacyl-CoA dehydrogenase (3-oxodecanoyl-CoA) (EC 1.1.1.35), encoded by (U5Y_RS06330 or U5Y_RS09230) and U5Y_RS09230. MetaNetX MNXR2903.
- 3-Oxododecanoyl-CoA + H+ + NADH <-> (S)-3-Hydroxydodecanoyl-CoA + NAD+ in the cytosol. 3-hydroxyacyl-CoA dehydrogenase (3-oxododecanoyl-CoA) (EC 1.1.1.35), encoded by U5Y_RS09230 and (U5Y_RS09230 or U5Y_RS06330). MetaNetX MNXR2904.
- 3-Oxotetradecanoyl-CoA + H+ + NADH <-> (S)-3-Hydroxytetradecanoyl-CoA + NAD+ in the cytosol. 3-hydroxyacyl-CoA dehydrogenase (3-oxotetradecanoyl-CoA) (EC 1.1.1.35), encoded by U5Y_RS09230 and (U5Y_RS06330 or U5Y_RS09230). MetaNetX MNXR2905.
- 3-oxopalmitoyl-CoA(4-) + H+ + NADH <-> (S)-3-Hydroxyhexadecanoyl-CoA + NAD+ in the cytosol. 3-hydroxyacyl-CoA dehydrogenase (3-oxohexadecanoyl-CoA) (EC 1.1.1.35), encoded by (U5Y_RS06330 or U5Y_RS09230) and U5Y_RS09230. MetaNetX MNXR2906.
- (3S)-3-Hydroxyadipyl-CoA + NAD+ -> H+ + NADH + 3-Oxoadipyl-CoA in the cytosol. 3-hydroxyadipyl-CoA dehydrogenase (NADH) (EC 1.1.1.35), encoded by (U5Y_RS06330 or U5Y_RS09230) and U5Y_RS09230. MetaNetX MNXR60328.
- Acetyl-ACP + H+ + Malonyl-[acyl-carrier protein] -> acyl carrier protein + Acetoacetyl-ACP + CO2 in the cytosol. beta-ketoacyl-ACP synthase (EC 2.3.1.41), encoded by U5Y_RS12400 and U5Y_RS12395. MetaNetX MNXR83172.
- Acetoacetyl-ACP + H+ + NADPH <-> (3R)-3-Hydroxyacyl-[acyl-carrier protein] + NADP+ in the cytosol. 3-oxoacyl-[acyl-carrier-protein] reductase (n-C4:0) (EC 1.1.1.100), encoded by U5Y_RS13620. MetaNetX MNXR74285.
- (3R)-3-Hydroxyacyl-[acyl-carrier protein] -> But-2-enoyl-[acyl-carrier protein] + H2O in the cytosol. 3-hydroxyacyl-[acyl-carrier-protein] dehydratase (n-C4:0) (EC 4.2.1.59), no gene assigned. MetaNetX MNXR71008.
- But-2-enoyl-[acyl-carrier protein] + H+ + NADH -> Butyryl-ACP (n-C4:0ACP) + NAD+ in the cytosol. enoyl-[acyl-carrier-protein] reductase (NADH) (n-C4:0) (EC 1.3.1.9), encoded by U5Y_RS12530.
- Butyryl-ACP (n-C4:0ACP) + H+ + Malonyl-[acyl-carrier protein] -> 3-Oxohexanoyl-[acyl-carrier protein] + acyl carrier protein + CO2 in the cytosol. 3-oxoacyl-[acyl-carrier-protein] synthase (n-C6:0) (EC 2.3.1.41), encoded by U5Y_RS12395 and U5Y_RS12400. MetaNetX MNXR81385.
- 3-Oxohexanoyl-[acyl-carrier protein] + H+ + NADPH <-> (R)-3-Hydroxyhexanoyl-[acyl-carrier protein] + NADP+ in the cytosol. 3-oxoacyl-[acyl-carrier-protein] reductase (n-C6:0) (EC 1.1.1.100), encoded by U5Y_RS13620. MetaNetX MNXR68190.
- (R)-3-Hydroxyhexanoyl-[acyl-carrier protein] -> H2O + trans-Hex-2-enoyl-[acyl-carrier protein] in the cytosol. 3-hydroxyacyl-[acyl-carrier-protein] dehydratase (n-C6:0) (EC 4.2.1.59), no gene assigned. MetaNetX MNXR68177.
- H+ + NADH + trans-Hex-2-enoyl-[acyl-carrier protein] -> Hexanoyl-ACP (n-C6:0ACP) + NAD+ in the cytosol. enoyl-[acyl-carrier-protein] reductase (NADH) (n-C6:0) (EC 1.3.1.9), encoded by U5Y_RS12530. MetaNetX MNXR68780.
- H+ + Hexanoyl-ACP (n-C6:0ACP) + Malonyl-[acyl-carrier protein] -> 3-Oxooctanoyl-[acyl-carrier protein] + acyl carrier protein + CO2 in the cytosol. 3-oxoacyl-[acyl-carrier-protein] synthase (n-C8:0) (EC 2.3.1.41), encoded by U5Y_RS12400 and U5Y_RS12395. MetaNetX MNXR81386.
- 3-Oxooctanoyl-[acyl-carrier protein] + H+ + NADPH <-> (R)-3-Hydroxyoctanoyl-[acyl-carrier protein] + NADP+ in the cytosol. 3-oxoacyl-[acyl-carrier-protein] reductase (n-C8:0) (EC 1.1.1.100), encoded by U5Y_RS13620. MetaNetX MNXR68191.
- (R)-3-Hydroxyoctanoyl-[acyl-carrier protein] -> H2O + trans-Oct-2-enoyl-[acyl-carrier protein] in the cytosol. 3-hydroxyacyl-[acyl-carrier-protein] dehydratase (n-C8:0) (EC 4.2.1.59), no gene assigned. MetaNetX MNXR68178.
- H+ + NADH + trans-Oct-2-enoyl-[acyl-carrier protein] -> NAD+ + Octanoyl-ACP (n-C8:0ACP) in the cytosol. enoyl-[acyl-carrier-protein] reductase (NADH) (n-C8:0) (EC 1.3.1.9), encoded by U5Y_RS12530. MetaNetX MNXR68782.
- H+ + Malonyl-[acyl-carrier protein] + Octanoyl-ACP (n-C8:0ACP) -> 3-Oxodecanoyl-[acyl-carrier protein] + acyl carrier protein + CO2 in the cytosol. 3-oxoacyl-[acyl-carrier-protein] synthase (n-C10:0) (EC 2.3.1.41), encoded by U5Y_RS12400 and U5Y_RS12395. MetaNetX MNXR81380.
- 3-Oxodecanoyl-[acyl-carrier protein] + H+ + NADPH <-> (R)-3-Hydroxydecanoyl-[acyl-carrier protein] + NADP+ in the cytosol. 3-oxoacyl-[acyl-carrier-protein] reductase (n-C10:0) (EC 1.1.1.100), encoded by U5Y_RS13620. MetaNetX MNXR68183.
- (R)-3-Hydroxydecanoyl-[acyl-carrier protein] -> H2O + trans-Dec-2-enoyl-[acyl-carrier protein] in the cytosol. 3-hydroxyacyl-[acyl-carrier-protein] dehydratase (n-C10:0) (EC 4.2.1.59), no gene assigned. MetaNetX MNXR68167.
- H+ + NADH + trans-Dec-2-enoyl-[acyl-carrier protein] -> Decanoyl-ACP (n-C10:0ACP) + NAD+ in the cytosol. enoyl-[acyl-carrier-protein] reductase (NADH) (n-C10:0) (EC 1.3.1.9), encoded by U5Y_RS12530. MetaNetX MNXR68768.
- Decanoyl-ACP (n-C10:0ACP) + H+ + Malonyl-[acyl-carrier protein] -> 3-Oxododecanoyl-[acyl-carrier protein] + acyl carrier protein + CO2 in the cytosol. 3-oxoacyl-[acyl-carrier-protein] synthase (n-C12:0) (EC 2.3.1.41), encoded by U5Y_RS12400 and U5Y_RS12395. MetaNetX MNXR81381.
- 3-Oxododecanoyl-[acyl-carrier protein] + H+ + NADPH <-> (R)-3-Hydroxydodecanoyl-[acyl-carrier protein] + NADP+ in the cytosol. 3-oxoacyl-[acyl-carrier-protein] reductase (n-C12:0) (EC 1.1.1.100), encoded by U5Y_RS13620. MetaNetX MNXR68184.
- (R)-3-Hydroxydodecanoyl-[acyl-carrier protein] -> H2O + trans-Dodec-2-enoyl-[acyl-carrier protein] in the cytosol. 3-hydroxyacyl-[acyl-carrier-protein] dehydratase (n-C12:0) (EC 4.2.1.59), no gene assigned. MetaNetX MNXR68168.
- H+ + NADH + trans-Dodec-2-enoyl-[acyl-carrier protein] -> Dodecanoyl-ACP (n-C12:0ACP) + NAD+ in the cytosol. enoyl-[acyl-carrier-protein] reductase (NADH) (n-C12:0) (EC 1.3.1.9), encoded by U5Y_RS12530. MetaNetX MNXR68770.
- Dodecanoyl-ACP (n-C12:0ACP) + H+ + Malonyl-[acyl-carrier protein] -> 3-Oxotetradecanoyl-[acyl-carrier protein] + acyl carrier protein + CO2 in the cytosol. 3-oxoacyl-[acyl-carrier-protein] synthase (n-C14:0) (EC 2.3.1.41), encoded by U5Y_RS12395 and U5Y_RS12400. MetaNetX MNXR81382.
- 3-Oxotetradecanoyl-[acyl-carrier protein] + H+ + NADPH <-> (R)-3-Hydroxytetradecanoyl-[acyl-carrier protein] + NADP+ in the cytosol. 3-oxoacyl-[acyl-carrier-protein] reductase (n-C14:0) (EC 1.1.1.100), encoded by U5Y_RS13620. MetaNetX MNXR68185.
- (R)-3-Hydroxytetradecanoyl-[acyl-carrier protein] -> H2O + trans-Tetradec-2-enoyl-[acyl-carrier protein] in the cytosol. 3-hydroxyacyl-[acyl-carrier-protein] dehydratase (n-C14:0) (EC 4.2.1.59), no gene assigned. MetaNetX MNXR68170.
- H+ + NADH + trans-Tetradec-2-enoyl-[acyl-carrier protein] -> Myristoyl-ACP (n-C14:0ACP) + NAD+ in the cytosol. enoyl-[acyl-carrier-protein] reductase (NADH) (n-C14:0) (EC 1.3.1.9), encoded by U5Y_RS12530. MetaNetX MNXR68773.
- H+ + Malonyl-[acyl-carrier protein] + Myristoyl-ACP (n-C14:0ACP) -> 3-Oxohexadecanoyl-[acyl-carrier protein] + acyl carrier protein + CO2 in the cytosol. 3-oxoacyl-[acyl-carrier-protein] synthase (n-C16:0) (EC 2.3.1.41), encoded by U5Y_RS12400 and U5Y_RS12395. MetaNetX MNXR81383.
- 3-Oxohexadecanoyl-[acyl-carrier protein] + H+ + NADPH <-> R-3-hydroxypalmitoyl-[acyl-carrier protein] + NADP+ in the cytosol. 3-oxoacyl-[acyl-carrier-protein] reductase (n-C16:0) (EC 1.1.1.100), encoded by U5Y_RS13620. MetaNetX MNXR68186.
- R-3-hydroxypalmitoyl-[acyl-carrier protein] -> H2O + trans-Hexadec-2-enoyl-[acyl-carrier protein] in the cytosol. 3-hydroxyacyl-[acyl-carrier-protein] dehydratase (n-C16:0) (EC 4.2.1.59), no gene assigned. MetaNetX MNXR68172.
- H+ + NADH + trans-Hexadec-2-enoyl-[acyl-carrier protein] -> NAD+ + Palmitoyl-ACP (n-C16:0ACP) in the cytosol. enoyl-[acyl-carrier-protein] reductase (NADH) (n-C16:0) (EC 1.3.1.9), encoded by U5Y_RS12530. MetaNetX MNXR74372.
- H+ + Malonyl-[acyl-carrier protein] + Palmitoyl-ACP (n-C16:0ACP) -> 3-Oxooctadecanoyl-[acyl-carrier protein] + acyl carrier protein + CO2 in the cytosol. 3-oxoacyl-[acyl-carrier-protein] synthase (n-C18:0) (EC 2.3.1.41), encoded by U5Y_RS12400 and U5Y_RS12395. MetaNetX MNXR79893.
- 3-Oxooctadecanoyl-[acyl-carrier protein] + H+ + NADPH <-> (R)-3-Hydroxyoctadecanoyl-[acyl-carrier protein] + NADP+ in the cytosol. 3-oxoacyl-[acyl-carrier-protein] reductase (n-C18:0) (EC 1.1.1.100), encoded by U5Y_RS13620. MetaNetX MNXR27735.
- (R)-3-Hydroxyoctadecanoyl-[acyl-carrier protein] -> H2O + trans-octadec-2-enoyl-[acyl-carrier protein] in the cytosol. 3-hydroxyacyl-[acyl-carrier-protein] dehydratase (n-C18:0) (EC 4.2.1.59), no gene assigned. MetaNetX MNXR27736.
- H+ + NADH + trans-octadec-2-enoyl-[acyl-carrier protein] -> NAD+ + Octadecanoyl-ACP (n-C18:0ACP) in the cytosol. enoyl-[acyl-carrier-protein] reductase (NADH) (n-C18:0) (EC 1.3.1.9), encoded by U5Y_RS12530. MetaNetX MNXR27738.